One subsystem of Photobacterium_profundum_SS9_SEED_model (yw595/SEED), a genome-scale metabolic model of Photobacterium profundum SS9: 4 reactions and 7 genes.

- ATP + Acetate + H+ <=> ADP + Acetylphosphate in the cytosol. ATP:acetate phosphotransferase (EC 2.7.2.15), encoded by (peg.5064) or (peg.77).
- NAD + Ethanol <=> NADH + H+ + Acetaldehyde in the cytosol. Ethanol:NAD+ oxidoreductase (EC 1.1.1.1), encoded by (peg.2292) or (peg.3341) or (peg.4794) or (peg.921).
- NAD + CoA + Acetaldehyde <=> NADH + Acetyl-CoA + H+ in the cytosol. acetaldehyde:NAD+ oxidoreductase (CoA-acetylating) (EC 1.2.1.10), encoded by peg.3341.
- Phosphate + Oxaloacetate + 2 H+ <=> H2O + CO2 + Phosphoenolpyruvate in the cytosol. Orthophosphate:oxaloacetate carboxyl-lyase (phosphorylating) (EC 4.1.1.31), encoded by peg.2489.

Subsystem: Fermentations: Mixed acid